One subsystem of 1357994.3 (emmamglass/Bacterial_Pathogens_GENRE_Database), a genome-scale metabolic model of Campylobacter jejuni subsp. jejuni 00-2425: 9 reactions and 7 genes.
The model file names no subsystems; reactions are grouped by the subsystem or pathway that their identifiers have in BiGG, VMH, KEGG or MetaCyc, so a group may be only a fragment of its pathway.
Identifiers like cjp:A911_07810 are KEGG genes, often of other species, which seem to stand in for this genome's matching genes.

- 5-Amino-6--5-phosphoribitylaminouracil + NADP <-> NADPH + H+ + 5-Amino-6--5-phosphoribosylaminouracil in the cytosol. 5-Amino-6-(5-Phosphoribitylamino)Uracil:Nadp+ 1'-Oxidoreductase (EC 1.1.1.193), encoded by cjp:A911_07810.
- D-Ribulose5-phosphate -> Formate + H+ + 3-4-dihydroxy-2-butanone4-phosphate in the cytosol. 3,4-Dihydroxy-2-butanone 4-phosphate synthase (EC 4.1.99.12), encoded by cje:Cj0572.
- 3-4-dihydroxy-2-butanone4-phosphate + 4--1-D-Ribitylamino-5-aminouracil -> 2 H2O + Phosphate + H+ + 6-7-Dimethyl-8--1-D-ribityllumazine in the cytosol. 5-amino-6-(D-ribitylamino)uracil butanedionetransferase (EC 2.5.1.78), encoded by cje:Cj0383c.
- 2 6-7-Dimethyl-8--1-D-ribityllumazine + H+ -> Riboflavin + 4--1-D-Ribitylamino-5-aminouracil in the cytosol. 6,7-Dimethyl-8-(1-D-ribityl)lumazine:6,7-dimethyl-8-(1-D-ribityl) (EC 2.5.1.9), encoded by cje:Cj1218c.
- ATP + Riboflavin <-> ADP + FMN in the cytosol. ATP:riboflavin 5'-phosphotransferase (EC 2.7.1.26), encoded by cje:Cj0589 or sbr:SY1_23010.
- ATP + FMN -> PPi + FAD in the cytosol. ATP:FMN adenylyltransferase (EC 2.7.7.2), encoded by cje:Cj0589 or sbr:SY1_23010.
- 3 H2O + GTP -> PPi + Formate + 3 H+ + 2,5-Diamino-6-(5'-phosphoribosylamino)-4-pyrimidineone in the cytosol. GTP 7,8-8,9-dihydrolase (diphosphate-forming) (EC 3.5.4.25), encoded by cje:Cj0572 or cje:Cj0996.
- 2,5-Diamino-6-(5'-phosphoribosylamino)-4-pyrimidineone + H2O + H+ -> 5-Amino-6--5-phosphoribosylaminouracil + NH3 in the cytosol. 2,5-Diamino-6-hydroxy-4-(5-phosphoribosylamino)-pyrimidine 2-aminohydrolase (EC 3.5.4.26), encoded by cjp:A911_07810.
- H2O + 5-Amino-6--5-phosphoribitylaminouracil -> Phosphate + 4--1-D-Ribitylamino-5-aminouracil in the cytosol. 5-amino-6-(5-phosphoribitylamino)uracil phosphatase (EC 3.1.3.-, 3.1.3.104), no gene assigned.

Genes: cje:Cj1218c, cjp:A911_07810, cje:Cj0589, sbr:SY1_23010, cje:Cj0383c, cje:Cj0572, cje:Cj0996

Subsystem: Riboflavin metabolism